alpha-Linolenic acid metabolism in Chlamydia trachomatis L1/115
Subsystem of Path2Models BMID000000142398, a genome-scale metabolic model of Chlamydia trachomatis L1/115. It holds 1 reaction and 1 gene.
The model assigns no subsystems; reactions are grouped by the KEGG pathway of their KEGG reaction, so a group may be only a fragment of its pathway. Arrows are two-way because the pipeline did not curate directions.

reaction | equation | compartment | EC | gene rule | PMID
R07902 | H2O + jasmonoyl-CoA <=> H(+) + CoA + (+)-7-iso-jasmonate | intracellular | 3.1.2.20, 3.2.1.- | MetaCyc_GJU4_566_MONOMER | -